One subsystem of 33038.0 (lanl/friendlyNets), a genome-scale metabolic model of Mediterraneibacter gnavus: 21 reactions and 19 genes.
The model file names no subsystems; reactions are grouped by the subsystem or pathway that their identifiers have in BiGG, VMH, KEGG or MetaCyc, so a group may be only a fragment of its pathway.

- Shikimate + ATP -> 3-phosphoshikimate + ADP + H+ in the cytosol. ATP:shikimate 3-phosphotransferase (EC 2.7.1.71), encoded by QRT30520.1 or QRT30921.1.
- Phosphoenolpyruvate + 3-phosphoshikimate <-> Phosphate + 5-O--1-Carboxyvinyl-3-phosphoshikimate in the cytosol. Phosphoenolpyruvate:3-phosphoshikimate 5-O-(1-carboxyvinyl)-transferase (EC 2.5.1.19), encoded by QRT29361.1.
- 5-O--1-Carboxyvinyl-3-phosphoshikimate -> Phosphate + Chorismate in the cytosol. 5-O-(1-Carboxyvinyl)-3-phosphoshikimate phosphate-lyase (chorismate-forming) (EC 4.2.3.5), encoded by QRT31397.1.
- Chorismate + L-Glutamine -> Anthranilate + Pyruvate + L-Glutamate + H+ in the cytosol. Chorismate pyruvate-lyase (amino-accepting) (EC 4.1.3.27), encoded by QRT30045.1 and QRT30044.1.
- Anthranilate + PRPP -> PPi + H+ + N-5-phosphoribosyl-anthranilate in the cytosol. N-(5-Phospho-D-ribosyl)anthranilate:pyrophosphate phosphoribosyl-transferase (EC 2.4.2.18), encoded by QRT30043.1.
- N-5-phosphoribosyl-anthranilate <-> 1-(2-carboxyphenylamino)-1-deoxyribulose 5-phosphate in the cytosol. N-(5-Phospho-beta-D-ribosyl)anthranilate ketol-isomerase (EC 5.3.1.24), encoded by QRT30041.1.
- H+ + 1-(2-carboxyphenylamino)-1-deoxyribulose 5-phosphate -> H2O + CO2 + Indoleglycerol phosphate in the cytosol. 1-(2-Carboxyphenylamino)-1-deoxy-D-ribulose-5-phosphate carboxy-lyase(cyclizing) (EC 4.1.1.48), encoded by QRT30042.1.
- Indoleglycerol phosphate <-> Glyceraldehyde3-phosphate + indol in the cytosol. (1S,2R)-1-C-(indol-3-yl)glycerol 3-phosphate D-glyceraldehyde-3-phosphate-lyase (EC 4.1.2.8, 4.2.1.20), encoded by QRT30040.1 and (QRT30019.1 or QRT30039.1).
- L-Serine + indol -> L-Tryptophan + H2O in the cytosol. L-serine hydro-lyase (adding indole; L-tryptophan-forming) (EC 4.2.1.122, 4.2.1.20), encoded by QRT30040.1 and (QRT30019.1 or QRT30039.1).
- Chorismate -> Prephenate in the cytosol. Chorismate pyruvatemutase (EC 5.4.99.5), encoded by QRT31572.1 or QRT31572.1.
- Prephenate + NAD -> p-hydroxyphenylpyruvate + NADH + CO2 in the cytosol. Prephenate:NAD+ oxidoreductase(decarboxylating) (EC 1.3.1.12), encoded by QRT29361.1 or QRT29360.1.
- NADP + Prephenate -> NADPH + CO2 + p-hydroxyphenylpyruvate in the cytosol. Prephenate:NADP+ oxidoreductase(decarboxylating) (EC 1.3.1.13), encoded by QRT29360.1.
- H+ + Prephenate -> Phenylpyruvate + H2O + CO2 in the cytosol. prephenate hydro-lyase (decarboxylating; phenylpyruvate-forming) (EC 4.2.1.51, 4.2.1.91), encoded by QRT31572.1 or QRT31572.1.
- NH3 + Chorismate -> H2O + Pyruvate + H+ + Anthranilate in the cytosol. chorismate pyruvate-lyase (amino-accepting; anthranilate-forming) (EC 4.1.3.27), encoded by QRT30045.1 and QRT30044.1.
- NADP + Shikimate <-> 3-Dehydroshikimate + NADPH + H+ in the cytosol. Shikimate:NADP+ 3-oxidoreductase (EC 1.1.1.25, 1.1.1.282), encoded by QRT31076.1.
- NAD + Shikimate <-> NADH + H+ + 3-Dehydroshikimate in the cytosol. shikimate:NAD+ 3-oxidoreductase (EC 1.1.1.-, 1.1.1.282), encoded by QRT31076.1.
- Quinate + NAD <-> NADH + H+ + 5-Dehydroquinate in the cytosol. L-quinate:NAD+ 3-oxidoreductase (EC 1.1.1.24, 1.1.1.282), encoded by QRT31076.1.
- 5-Dehydroquinate -> H2O + 3-Dehydroshikimate in the cytosol. 3-Dehydroquinate hydro-lyase (EC 4.2.1.10), encoded by QRT29804.1.
- NADP + Quinate <-> NADPH + H+ + 5-Dehydroquinate in the cytosol. L-quinate:NADP+ 3-oxidoreductase (EC 1.1.1.282), encoded by QRT31076.1.
- H2O + Phosphoenolpyruvate + D-Erythrose4-phosphate -> Phosphate + DAHP in the cytosol. Phosphoenolpyruvate:D-erythrose-4-phosphate C-(1-carboxyvinyl)transferase (phosphate hydrolysing, 2-carboxy-2-oxoethyl-forming) (EC 2.5.1.54, 4.1.2.15), encoded by QRT31565.1 and QRT31078.1.
- DAHP -> 5-Dehydroquinate + Phosphate in the cytosol. 2-Dehydro-3-deoxy-D-arabino-heptonate 7-phosphate phosphate-lyase (cyclyzing) (EC 4.2.3.4), encoded by QRT31077.1.

Subsystem: Phenylalanine, tyrosine and tryptophan biosynthesis